Cardiolipin Biosynthesis CL(12:0/a-13:0/i-16:0/23:0) (SMP0266388)

Organism: Mus musculus
Category: Metabolite Pathway / Metabolic

Description:
Cardiolipin (CL) is an important component of the inner mitochondrial membrane where it constitutes about 20% of the total lipid composition. It is essential for the optimal function of numerous enzymes that are involved in mitochondrial energy metabolism (Wikipedia). Cardiolipin biosynthesis occurs mainly in the mitochondria, but there also exists an alternative synthesis route for CDP-diacylglycerol that takes place in the endoplasmic reticulum. This second route may supplement this pathway. All membrane-localized enzymes are coloured dark green in the image. First, dihydroxyacetone phosphate (or glycerone phosphate) from glycolysis is used by the cytosolic enzyme glycerol-3-phosphate dehydrogenase [NAD(+)] to synthesize sn-glycerol 3-phosphate. Second, the mitochondrial outer membrane enzyme glycerol-3-phosphate acyltransferase esterifies an acyl-group to the sn-1 position of sn-glycerol 3-phosphate to form 1-acyl-sn-glycerol 3-phosphate (lysophosphatidic acid or LPA). Third, the enzyme 1-acyl-sn-glycerol-3-phosphate acyltransferase converts LPA into phosphatidic acid (PA or 1,2-diacyl-sn-glycerol 3-phosphate) by esterifying an acyl-group to the sn-2 position of the glycerol backbone. PA is then transferred to the inner mitochondrial membrane to continue cardiolipin synthesis. Fourth, magnesium-dependent phosphatidate cytidylyltransferase catalyzes the conversion of PA into CDP-diacylglycerol. Fifth, CDP-diacylglycerol--glycerol-3-phosphate 3-phosphatidyltransferase synthesizes phosphatidylglycerophosphate (PGP). Sixth, phosphatidylglycerophosphatase and protein-tyrosine phosphatase dephosphorylates PGP to form phosphatidylglycerol (PG). Last, cardiolipin synthase catalyzes the synthesis of cardiolipin by transferring a phosphatidyl group from a second CDP-diacylglycerol to PG. It requires a divalent metal cation cofactor.

References:
PMID 3027100, PMID 3755721, PMID 3015943, PMID 1721057, PMID 16682971, PMID 16141072